One subsystem of AGORA2 Acinetobacter baumannii NIPH 410, a genome-scale metabolic model of Acinetobacter baumannii NIPH 410, version 2.01: 10 reactions and 14 genes.

1. 4-hydroxy-tetrahydrodipicolinate synthase
   L-Aspartate 4-semialdehyde + Pyruvate <=> 4-hydroxy-tetrahydrodipicolinate + H2O + H+  (cytosol)
   Genes: 1217634.3.2930.peg or 1217634.3.3599.peg or 1217634.3.66.peg

2. 4-hydroxy-tetrahydrodipicolinate reductase
   4-hydroxy-tetrahydrodipicolinate + H+ + NADH <=> H2O + NAD+ + 2,3,4,5-Tetrahydrodipicolinate  (cytosol)
   Genes: 1217634.3.42.peg

3. tetrahydrodipicolinate succinylase, EC 2.3.1.117
   H2O + Succinyl-CoA + 2,3,4,5-Tetrahydrodipicolinate => CoA + N-Succinyl-2-L-amino-6-oxoheptanedioate  (cytosol)
   Genes: 1217634.3.954.peg

4. succinyldiaminopimelate transaminase, EC 2.6.1.17
   2-Oxoglutarate + N-Succinyl-LL-2,6-diaminoheptanedioate <=> L-glutamate + N-Succinyl-2-L-amino-6-oxoheptanedioate  (cytosol)
   Genes: 1217634.3.2260_9.peg

5. Acetyl-L,L-diaminopimelate aminotransferase, EC 2.6.1.-
   2-Oxoglutarate + N6-Acetyl-LL-2,6-diaminoheptanedioate <=> N Acetyl L 2 amino 6 oxopimelate + L-glutamate  (cytosol)
   Genes: 1217634.3.938.peg

6. N-acetyl-L,L-diaminopimelate deacetylase, EC 3.5.1.47
   H2O + N6-Acetyl-LL-2,6-diaminoheptanedioate <=> LL-2,6-Diaminoheptanedioate + Acetate  (cytosol)
   Genes: 1217634.3.893_17.peg

7. diaminopimelate epimerase, EC 5.1.1.7
   LL-2,6-Diaminoheptanedioate <=> meso-2,6-Diaminoheptanedioate  (cytosol)
   Genes: F910_RS10020

8. diaminopimelate decarboxylase, EC 4.1.1.20
   meso-2,6-Diaminoheptanedioate + H+ => CO2 + L-lysine  (cytosol)
   Genes: 1217634.3.2327_22.peg or 1217634.3.2974_22.peg or 1217634.3.636_21.peg

9. Lysine 2,3-aminomutase (EC 5.4.3.2)
   L-lysine <=> (3S)-3,6-Diaminohexanoate  (cytosol)
   Genes: F910_RS10905

10. succinyl-diaminopimelate desuccinylase, EC 3.5.1.18
   H2O + N-Succinyl-LL-2,6-diaminoheptanedioate => LL-2,6-Diaminoheptanedioate + Succinate  (cytosol)
   Genes: 1217634.3.676.peg

Subsystem: Lysine metabolism